Phospholipid Biosynthesis CL(10:0/18:1(9Z)/10:0/18:1(9Z)) (SMP0559017)

Organism: Bacteroides eggerthii 1_2_48FAA
Category: Metabolite Pathway / Metabolic
Propagated by homology from SMP0001771

Summary:
Phospholipids are membrane components in E. coli. The major phospholipids of E. coli are phosphatidylethanolamine, phosphatidylglycerol, and cardiolipin. All phospholipids contain sn-glycerol-3-phosphate esterified with fatty acids at the sn-1 and sn-2 positions. The reaction starts from a glycerone phosphate (dihydroxyacetone phosphate) produced in glycolysis. The glycerone phosphate is transformed into an sn-glycerol 3-phosphate (glycerol 3 phosphate) by NADPH-driven glycerol-3-phosphate dehydrogenase. sn-Glycerol 3-phosphate is transformed to a 1-acyl-sn-glycerol 3-phosphate (lysophosphatidic acid). This can be achieved by an sn-glycerol-3-phosphate acyltransferase that interacts either with a long-chain acyl-CoA or with an acyl-[acp]. The 1-acyl-sn-glycerol 3-phosphate is transformed into a 1,2-diacyl-sn-glycerol 3-phosphate (phosphatidic acid) through a 1-acylglycerol-3-phosphate O-acyltransferase. This compound is then converted into a CPD-diacylglycerol through a CTP phosphatidate cytididyltransferase. CPD-diacylglycerol can be transformed either into an L-1-phosphatidylserine or an L-1-phosphatidylglycerol-phosphate through a phosphatidylserine synthase or a phosphatidylglycerophosphate synthase, respectively. The L-1-phosphatidylserine transforms into L-1-phosphatidylethanolamine through a phosphatidylserine decarboxylase. On the other hand, L-1-phosphatidylglycerol-phosphate gets transformed into an L-1-phosphatidyl-glycerol through a phosphatidylglycerophosphatase. These 2 products combine to produce a cardiolipin and an ethanolamine. The L-1 phosphatidyl-glycerol can also interact with cardiolipin synthase resulting in a glycerol and a cardiolipin.